hypotaurine degradation in an organism or community that the file does not name
Subsystem of MGYG000313261.gff (ParkinsonLab/ChickenGIT_modeling), a genome-scale metabolic model of an organism or community that the file does not name. It holds 23 reactions and 1 gene.

1. 2,5-dioxopentanoate:NADP+ 5-oxidoreductase (rxn00196_c0), EC 1.2.1.3, 1.1.1.70
   H2O + NADP + 2,5-Dioxopentanoate <-> 2 H+ + NADPH + 2-Oxoglutarate  (cytosol)
   Genes: MGYG000313261_28_11384_9966

2. Acetaldehyde:NAD+ oxidoreductase (rxn00506_c0), EC 1.2.1.3, 1.1.1.70
   H2O + NAD + Acetaldehyde -> 2 H+ + NADH + Acetate  (cytosol)
   Genes: MGYG000313261_28_11384_9966

3. 3-aminopropanal:NAD+ oxidoreductase (rxn00653_c0), EC 1.2.1.3, 1.1.1.70
   2 H+ + NADH + beta-Alanine <-> H2O + NAD + 3-Aminopropanal  (cytosol)
   Genes: MGYG000313261_28_11384_9966

4. D-Glyceraldehyde:NAD+ oxidoreductase (rxn01286_c0), EC 1.2.1.3, 1.1.1.70
   H2O + NAD + D-Glyceraldehyde -> 2 H+ + NADH + Glycerate  (cytosol)
   Genes: MGYG000313261_28_11384_9966

5. 4-Aminobutyraldehyde:NAD+ oxidoreductase (rxn01459_c0), EC 1.2.1.3, 1.1.1.70
   H2O + NADP + 4-Aminobutanal -> 2 H+ + NADPH + GABA  (cytosol)
   Genes: MGYG000313261_28_11384_9966

6. 4-aminobutanal:NAD+ 1-oxidoreductase (rxn01851_c0), EC 1.2.1.3, 1.1.1.70
   H2O + NAD + 4-Aminobutanal -> 2 H+ + NADH + GABA  (cytosol)
   Genes: MGYG000313261_28_11384_9966

7. Indole-3-acetaldehyde:NAD+ oxidoreductase (rxn01937_c0), EC 1.2.1.3, 1.1.1.70
   H2O + NAD + Indoleacetaldehyde <-> 2 H+ + NADH + Indoleacetate  (cytosol)
   Genes: MGYG000313261_28_11384_9966

8. 2-Propyn-1-al:NAD+ oxidoreductase (rxn02106_c0), EC 1.2.1.3, 1.1.1.70
   H2O + NAD + 2-Propyn-1-al <-> 2 H+ + NADH + Propynoate  (cytosol)
   Genes: MGYG000313261_28_11384_9966

9. D-Glucuronolactone:NAD+ oxidoreductase (rxn02122_c0), EC 1.2.1.3, 1.1.1.70
   2 H2O + NAD + Glucurone -> 3 H+ + NADH + D-Glucarate  (cytosol)
   Genes: MGYG000313261_28_11384_9966

10. 4-Trimethylammoniobutanal:NAD+ 1-oxidoreductase (rxn02350_c0), EC 1.2.1.3, 1.1.1.70
   H2O + NAD + 4-Trimethylammoniobutanal <-> 2 H+ + NADH + gamma-butyrobetaine  (cytosol)
   Genes: MGYG000313261_28_11384_9966

11. 3,4-Dihydroxyphenylacetaldehyde:NAD+ oxidoreductase (rxn02364_c0), EC 1.2.1.3, 1.1.1.70
   H2O + NAD + Protocatechuatealdehyde <-> 2 H+ + NADH + Homoprotocatechuate  (cytosol)
   Genes: MGYG000313261_28_11384_9966

12. (S)-Methylmalonate semialdehyde:NAD+ oxidoreductase (rxn02729_c0), EC 1.2.1.3, 1.1.1.70
   H2O + NAD + 3-Oxo-2-methylpropanoate <-> 2 H+ + NADH + Methylmalonate  (cytosol)
   Genes: MGYG000313261_28_11384_9966

13. Imidazole acetaldehyde:NAD+ oxidoreductase (rxn02853_c0), EC 1.2.1.3, 1.1.1.70
   H2O + NAD + Imidazole acetaldehyde <-> 2 H+ + NADH + 4-Imidazoleacetate  (cytosol)
   Genes: MGYG000313261_28_11384_9966

14. 3alpha,7alpha-Dihydroxy-5beta-cholestan-26-al:NAD+ oxidoreductase (rxn03106_c0), EC 1.2.1.3, 1.1.1.70
   H2O + NAD + 3alpha,7alpha-Dihydroxy-5beta-cholestan-26-al <-> 2 H+ + NADH + 3alpha,7alpha-Dihydroxy-5beta-cholestanate  (cytosol)
   Genes: MGYG000313261_28_11384_9966

15. 3,4-Dihydroxymandelaldehyde:NAD+ oxidoreductase (rxn03335_c0), EC 1.2.1.3, 1.1.1.70
   H2O + NAD + 3,4-Dihydroxymandelaldehyde <-> 2 H+ + NADH + Dihydroxymandelic acid  (cytosol)
   Genes: MGYG000313261_28_11384_9966

16. 3-Methoxy-4-hydroxyphenylglycolaldehyde:NAD+ oxidoreductase (rxn03343_c0), EC 1.2.1.3, 1.1.1.70
   H2O + NAD + 3-Methoxy-4-hydroxyphenylglycolaldehyde <-> 2 H+ + NADH + Vanillylmandelic acid  (cytosol)
   Genes: MGYG000313261_28_11384_9966

17. 5-Hydroxyindoleacetaldehyde:NAD+ oxidoreductase (rxn03354_c0), EC 1.2.1.3, 1.1.1.70
   H2O + NAD + 5-Hydroxyindoleacetaldehyde <-> 2 H+ + NADH + 5-Hydroxyindoleacetate  (cytosol)
   Genes: MGYG000313261_28_11384_9966

18. N4-Acetylaminobutanal:NAD+ oxidoreductase (rxn03423_c0), EC 1.2.1.3, 1.1.1.70
   H2O + NAD + N4-Acetylaminobutanal <-> 2 H+ + NADH + 4-Acetamidobutanoate  (cytosol)
   Genes: MGYG000313261_28_11384_9966

19. Chloroacetaldehyde:NAD+ oxidoreductase (rxn03598_c0), EC 1.2.1.3, 1.1.1.70
   H2O + NAD + 2-Chloroethanal <-> 2 H+ + NADH + Chloroacetic acid  (cytosol)
   Genes: MGYG000313261_28_11384_9966

20. Aldehyde:NAD+ oxidoreductase (rxn04234_c0), EC 1.2.1.3, 1.1.1.70
   H2O + NAD + Perillaldehyde <-> 2 H+ + NADH + Perillic acid  (cytosol)
   Genes: MGYG000313261_28_11384_9966

21. 1-octanal dehydrogenase (NAD+) (rxn09975_c0), EC 1.2.1.3, 1.1.1.70
   H2O + NAD + octanal <-> 2 H+ + NADH + octanoate  (cytosol)
   Genes: MGYG000313261_28_11384_9966

22. fatty aldehyde dehydrogenase (rxn19124_c0), EC 1.2.1.3, 1.1.1.70
   H2O + NAD + 1-Octanal <-> 2 H+ + NADH + octanoate  (cytosol)
   Genes: MGYG000313261_28_11384_9966

23. 3-Butyn-1-al:NAD+ oxidoreductase (rxn33160_c0), EC 1.2.1.3, 1.1.1.70
   H2O + NAD + 3-Butyn-1-al <-> 2 H+ + NADH + 3-Butynoate  (cytosol)
   Genes: MGYG000313261_28_11384_9966